One subsystem of EMBL GEMs Enterococcus phoeniculicola ATCC BAA 412, a genome-scale metabolic model of Enterococcus phoeniculicola ATCC BAA 412: 4 reactions and 3 genes.
The model file names no subsystems; reactions are grouped by the subsystem or pathway that their identifiers have in BiGG, VMH, KEGG or MetaCyc, so a group may be only a fragment of its pathway.

1. DCMP deaminase, EC 3.5.4.12
   DCMP + H+ + H2O <=> DUMP + Ammonium  (cytosol)
   Genes: WP_010768489.1

2. Pyrimidine-nucleoside phosphorylase (cytosine), EC 2.4.2.2
   Cytosine + Alpha-D-Ribose 1-phosphate => Cytidine + Phosphate  (cytosol)
   Genes: WP_010767896.1

3. ITP:cytidine 5'-phosphotransferase, EC 2.7.1.48
   Cytidine + ITP => CMP + H+ + IDP  (cytosol)
   Genes: WP_010769663.1

4. Uridine kinase (ITP:Uridine), EC 2.7.1.48
   ITP + Uridine => H+ + IDP + UMP  (cytosol)
   Genes: WP_010769663.1

Subsystem: Pyrimidine metabolism